Methanosarcina barkeri str. fusaro SEED model (ModelSEED/ProjectNotebooks): Glycine, serine and threonine metabolism
Organism: Methanosarcina barkeri str. Fusaro
11 reactions and 15 genes.
The model file names no subsystems; reactions are grouped by the subsystem or pathway that their identifiers have in BiGG, VMH, KEGG or MetaCyc, so a group may be only a fragment of its pathway.

1. ATP:L-aspartate 4-phosphotransferase (rxn00337), EC 2.7.2.4
   ATP + L-Aspartate + H+ → ADP + 4-Phospho-L-aspartate  (cytosol)
   Genes: MBd4038

2. L-Aspartate-4-semialdehyde:NADP+ oxidoreductase (phosphorylating) (rxn01643), EC 1.2.1.11
   NADPH + 4-Phospho-L-aspartate → NADP + Phosphate + L-Aspartate4-semialdehyde  (cytosol)
   Genes: MBd4367

3. L-Homoserine:NADP+ oxidoreductase (rxn01302), EC 1.1.1.3
   NADP + L-Homoserine ⇌ NADPH + H+ + L-Aspartate4-semialdehyde  (cytosol)
   Genes: MBd2822

4. ATP:L-homoserine O-phosphotransferase (rxn01300), EC 2.7.1.39
   ATP + L-Homoserine → ADP + O-Phospho-L-homoserine  (cytosol)
   Genes: unknown gene

5. O-Phospho-L-homoserine phospho-lyase (adding water) (rxn01069), EC 4.2.3.1
   H2O + O-Phospho-L-homoserine → Phosphate + H+ + L-Threonine  (cytosol)
   Genes: (MBd1319) or (MBd1887)

6. L-Threonine acetaldehyde-lyase (rxn00541), EC 4.1.2.5
   L-Threonine ⇌ Glycine + Acetaldehyde  (cytosol)
   Genes: MBd1056

7. 3-Phospho-D-glycerate:NAD+ 2-oxidoreductase (rxn01101), EC 1.1.1.95
   NAD + 3-Phosphoglycerate → NADH + H+ + 3-Phosphonooxypyruvate  (cytosol)
   Genes: MBd3949

8. 3-Phosphoserine:2-oxoglutarate aminotransferase (rxn02914), EC 2.6.1.52
   L-Glutamate + 3-Phosphonooxypyruvate → 2-Oxoglutarate + phosphoserine  (cytosol)
   Genes: MBd3983

9. L-O-Phosphoserine phosphohydrolase (rxn00420), EC 3.1.3.3
   H2O + phosphoserine → Phosphate + L-Serine + H+  (cytosol)
   Genes: (MBd3318) or (MBd3319) or (MBd3860) or (MBd2276)

10. 5,10-Methylenetetrahydrofolate:glycine hydroxymethyltransferase (rxn00692), EC 2.1.2.1
   L-Serine + Tetrahydrofolate → H2O + Glycine + 5-10-Methylenetetrahydrofolate  (cytosol)
   Genes: MBd1056

11. L-Serine hydro-lyase (adding indoleglycerol-phosphate) (rxn01964), EC 4.2.1.20
   L-Serine + Indoleglycerol phosphate → H2O + L-Tryptophan + Glyceraldehyde3-phosphate  (cytosol)
   Genes: (MBd1424 and MBd1423) or (MBd1534)